S85_minglc_871_04-11-2021 (andreas-wagner-uzh/community-assembly-2022): Cysteine and methionine metabolism
Organism: an organism or community that the file does not name
10 reactions.
The model file names no subsystems; reactions are grouped by the subsystem or pathway that their identifiers have in BiGG, VMH, KEGG or MetaCyc, so a group may be only a fragment of its pathway.

reaction | equation | compartment | EC | gene rule | PMID
5'-Methylthioadenosine:orthophosphate | Phosphate + 5mta => Adenine + methylthioribose-1-phosphate | cytosol | - | - | -
(R)-2-hydroxyacid:NADP+ oxidoreductase | NADP + (2R)-3-Sulfolactate <=> NADPH + H+ + 3-Sulfopyruvate | cytosol | - | - | -
NADH:L-cystine oxidoreductase | NAD + 2 L-Cysteine <=> NADH + H+ + L-Cystine | cytosol | - | - | -
L-Cysteine:2-oxoglutarate aminotransferase | 2-Oxoglutarate + L-Cysteine <=> 2-Aminoglutaric acid + mercppyr | cytosol | - | - | -
L-Cysteine hydrogen-sulfide-lyase (adding sulfite) | Sulfite + L-Cysteine => H2S + L-Cysteate | cytosol | - | - | -
L-Cysteine L-homocysteine-lyase (deaminating) | H2O + L-Cysteine <=> NH3 + Pyruvate + H2S | cytosol | - | - | -
S-Adenosyl-L-homocysteine hydrolase | H2O + S-Adenosyl-homocysteine => Homocysteine + adn | cytosol | - | - | -
Acetyl-CoA:L-homoserine O-acetyltransferase | Acetyl-CoA + hom-L => CoA + O-Acetyl-L-homoserine | cytosol | - | - | -
O-Acetyl-L-homoserine succinate-lyase (adding cysteine) | L-Cysteine + O-Acetyl-L-homoserine => Acetate + (2R)-2-azaniumyl-4-{[(2R)-2-azaniumyl-2-carboxylatoethyl]sulfanyl}butanoate | cytosol | - | - | -
1-aminocyclopropane-1-carboxylate oxygenase (ethylene-forming) | O2 + L-Ascorbate + 1-Aminocyclopropane-1-carboxylate => 2 H2O + CO2 + H+ + HCN + Dehydroascorbate + Ethylene | cytosol | - | - | -